Glycine, serine, alanine, and threonine metabolism in Bacillus cereus Rock3 29
Subsystem of AGORA2 Bacillus cereus Rock3 29, a genome-scale metabolic model of Bacillus cereus Rock3 29, version 2.01. It holds 26 reactions and 42 genes.

1. O3-Acetyl-L-serine acetate-lyase (adding 3,4-dihydroxypyridin-1-yl)
   3,4-Dihydroxypyridine + O-Acetyl-L-serine ⇌ 3-(3,4-Dihydroxypyridin-1-yl)-L-alanine + Acetate + 2 proton  (cytosol)
   Genes: BCERE0020_RS27730

2. aspartate kinase, irreversible
   L-aspartate + ATP → 4-Phospho-L-aspartate + ADP  (cytosol)
   Genes: 526984.3.2091.peg or 526984.3.4167.peg

3. aspartate-semialdehyde dehydrogenase, EC 1.2.1.11
   L-Aspartate 4-semialdehyde + Nicotinamide adenine dinucleotide phosphate + hydrogenphosphate ⇌ 4-Phospho-L-aspartate + proton + Nicotinamide adenine dinucleotide phosphate - reduced  (cytosol)
   Genes: 526984.3.2744_2.peg or 526984.3.4166_2.peg
   MetaNetX MNXR832

4. choline dehydrogenase, EC 1.1.1.-, 1.1.1.1
   Choline + Nicotinamide adenine dinucleotide → betaine aldehyde + proton + Nicotinamide adenine dinucleotide - reduced  (cytosol)
   Genes: BCERE0020_RS20280 or WP_000645240.1 or BCERE0020_RS10175 or WP_000643940.1 or WP_001158487.1 or BCERE0020_RS12190 or WP_001215030.1
   Rhea 33054; KEGG R08557; MetaNetX MNXR96697

5. betaine-aldehyde dehydrogenase, EC 1.2.1.8
   betaine aldehyde + Water + Nicotinamide adenine dinucleotide → glycine betaine + 2 proton + Nicotinamide adenine dinucleotide - reduced  (cytosol)
   Genes: BCERE0020_RS06140 or BCERE0020_RS14945
   Rhea 15308; KEGG R02565; MetaNetX MNXR96237

6. betaine-aldehyde dehydrogenase, EC 1.2.1.8
   betaine aldehyde + Water + Nicotinamide adenine dinucleotide phosphate → glycine betaine + 2 proton + Nicotinamide adenine dinucleotide phosphate - reduced  (cytosol)
   Genes: BCERE0020_RS14945 or BCERE0020_RS06140
   Rhea 30070; KEGG R02566; MetaNetX MNXR96238

7. L-Serine hydro-lyase (adding homocysteine)
   Hydrogen sulfide + L-serine → L-cysteine + Water  (cytosol)
   Genes: BCERE0020_RS20630
   MetaNetX MNXR35532

8. pro-D[c]:oxygen oxidoreductase (deaminating), EC 1.4.3.3
   O2 + D-proline → 1-pyrroline-2-carboxylate + Hydrogen peroxide + proton  (cytosol)
   Genes: BCERE0020_RS13035
   MetaNetX MNXR68756

9. Glycine Hydroxymethyltransferase, Reversible, EC 2.1.2.1
   L-serine + 5,6,7,8-Tetrahydrofolate ⇌ Glycine + Water + 5,10-Methylenetetrahydrofolate  (cytosol)
   Genes: 526984.3.5688.peg
   Rhea 15484; KEGG R00945; MetaNetX MNXR100142

10. 5-aminolevulinate synthase, EC 2.3.1.37
   Glycine + proton + Succinyl-CoA → 5-Amino-4-oxopentanoate + Carbon dioxide + Coenzyme A  (cytosol)
   Genes: WP_000287835.1 or BCERE0020_RS26345
   MetaNetX MNXR628

11. glycine-cleavage complex, EC 1.4.4.2
   Glycine + proton + Lipoylprotein → S-Aminomethyldihydrolipoylprotein + Carbon dioxide  (cytosol)
   Genes: BCERE0020_RS19365 or BCERE0020_RS19360
   MetaNetX MNXR55549

12. glycine cleavage complex, EC 2.1.2.10
   S-Aminomethyldihydrolipoylprotein + 5,6,7,8-Tetrahydrofolate → Dihydrolipolprotein + 5,10-Methylenetetrahydrofolate + Ammonium  (cytosol)
   Genes: (BCERE0020_RS23370 and BCERE0020_RS19355) or (WP_000088570.1 or BCERE0020_RS01845)
   MetaNetX MNXR82977

13. glycine-cleavage complex, EC 1.8.1.4
   Dihydrolipolprotein + Nicotinamide adenine dinucleotide → proton + Lipoylprotein + Nicotinamide adenine dinucleotide - reduced  (cytosol)
   Genes: (unknown gene and BCERE0020_RS23370) or (BCERE0020_RS19365 and BCERE0020_RS19360 and BCERE0020_RS23370)
   MetaNetX MNXR2572

14. glycine C-acetyltransferase irreversible
   Acetyl-CoA + Glycine → L-2-amino-3-oxobutanoic acid + Coenzyme A  (cytosol)
   Genes: 526984.3.928_4.peg

15. glycerate dehydrogenase, EC 1.1.1.29
   proton + 3-hydroxypyruvate + Nicotinamide adenine dinucleotide - reduced ⇌ D-glycerate + Nicotinamide adenine dinucleotide  (cytosol)
   Genes: (BCERE0020_RS06450 or BCERE0020_RS22945) or (BCERE0020_RS06450 or BCERE0020_RS22945) or (BCERE0020_RS22945 or BCERE0020_RS06450)
   MetaNetX MNXR2769

16. Glycerate dehydrogenase (NADP), EC 1.1.1.79, 1.1.1.81
   proton + 3-hydroxypyruvate + Nicotinamide adenine dinucleotide phosphate - reduced ⇌ D-glycerate + Nicotinamide adenine dinucleotide phosphate  (cytosol)
   Genes: (BCERE0020_RS22945 or BCERE0020_RS06450) or (BCERE0020_RS22945 or BCERE0020_RS06450)
   MetaNetX MNXR3016

17. homoserine dehydrogenase (NADH), EC 1.1.1.3
   L-homoserine + Nicotinamide adenine dinucleotide ⇌ L-Aspartate 4-semialdehyde + proton + Nicotinamide adenine dinucleotide - reduced  (cytosol)
   Genes: 526984.3.2255.peg or 526984.3.5772.peg or 526984.3.824.peg
   MetaNetX MNXR3044

18. homoserine dehydrogenase (NADPH), EC 1.1.1.3
   L-homoserine + Nicotinamide adenine dinucleotide phosphate ⇌ L-Aspartate 4-semialdehyde + proton + Nicotinamide adenine dinucleotide phosphate - reduced  (cytosol)
   Genes: 526984.3.2255.peg or 526984.3.5772.peg or 526984.3.824.peg
   MetaNetX MNXR3045

19. homoserine kinase, EC 2.7.1.39
   ATP + L-homoserine → ADP + proton + O-phosphonato-L-homoserine(2-)  (cytosol)
   Genes: 526984.3.2257_6.peg
   Rhea 13988; KEGG R01771; MetaNetX MNXR100737

20. Threonine Synthase, EC 4.2.3.1
   Water + O-phosphonato-L-homoserine(2-) → hydrogenphosphate + L-threonine  (cytosol)
   Genes: 526984.3.2256.peg
   KEGG R01466; MetaNetX MNXR104846

21. L-threonine dehydrogenase, EC 1.1.1.103
   Nicotinamide adenine dinucleotide + L-threonine → L-2-amino-3-oxobutanoic acid + proton + Nicotinamide adenine dinucleotide - reduced  (cytosol)
   Genes: 526984.3.929.peg
   MetaNetX MNXR69968

22. L-Threonine Deaminase, EC 4.3.1.19
   L-threonine → 2-Oxobutanoate + Ammonium  (cytosol)
   Genes: 526984.3.2126_3.peg or 526984.3.263_1.peg
   KEGG R00996; MetaNetX MNXR104714

23. 3-Phospho-D-glycerateNAD+ 2-oxidoreductase, EC 1.1.1.95
   3-Phospho-D-glycerate + Nicotinamide adenine dinucleotide ⇌ 3-phosphonatooxypyruvate(3-) + proton + Nicotinamide adenine dinucleotide - reduced  (cytosol)
   Genes: 526984.3.3623.peg
   MetaNetX MNXR4184

24. Phosphoserine Transaminase, EC 2.6.1.52
   3-phosphonatooxypyruvate(3-) + L-glutamate → 2-Oxoglutarate + O-Phospho-L-serine  (cytosol)
   Genes: 526984.3.3624_2.peg
   Rhea 14332; KEGG R04173; MetaNetX MNXR103225

25. sarcosine oxidase, EC 1.5.3.1
   Water + O2 + Sarcosine → formaldehyde + Glycine + Hydrogen peroxide  (cytosol)
   Genes: (BCERE0020_RS13055 or BCERE0020_RS13050) and unknown gene
   MetaNetX MNXR4772

26. d_Serine deaminase, EC 4.3.1.18
   D-serine → Ammonium + Pyruvate  (cytosol)
   Genes: BCERE0020_RS07955 or WP_000658443.1
   MetaNetX MNXR84189

Genes: WP_000287835.1, BCERE0020_RS26345, BCERE0020_RS27730, 526984.3.2744_2.peg, 526984.3.4166_2.peg, 526984.3.2091.peg, 526984.3.4167.peg, BCERE0020_RS06140, BCERE0020_RS14945, BCERE0020_RS20280, WP_000645240.1, BCERE0020_RS10175, WP_000643940.1, WP_001158487.1, BCERE0020_RS12190, WP_001215030.1, BCERE0020_RS20630, BCERE0020_RS13035, BCERE0020_RS19365, BCERE0020_RS19360, BCERE0020_RS23370, BCERE0020_RS19355, WP_000088570.1, BCERE0020_RS01845, 526984.3.5688.peg, 526984.3.928_4.peg, BCERE0020_RS06450, BCERE0020_RS22945, 526984.3.2255.peg, 526984.3.5772.peg, 526984.3.824.peg, 526984.3.2257_6.peg, 526984.3.3623.peg, 526984.3.3624_2.peg, BCERE0020_RS13055, BCERE0020_RS13050, BCERE0020_RS07955, WP_000658443.1, 526984.3.929.peg, 526984.3.2126_3.peg, 526984.3.263_1.peg, 526984.3.2256.peg